Path2Models BMID000000141203: Carbon fixation in photosynthetic organisms
Organism: Haemophilus somnus (strain 2336)
19 reactions and 36 genes.
The model assigns no subsystems; reactions are grouped by the KEGG pathway of their KEGG reaction, so a group may be only a fragment of its pathway. Arrows are two-way because the pipeline did not curate directions.

1. D-fructose-1,6-bisphosphate D-glyceraldehyde-3-phosphate-lyase (glycerone-phosphate-forming), EC 4.1.2.13
   D-fructofuranose 1,6-bisphosphate(4-) <-> D-glyceraldehyde 3-phosphate + glycerone phosphate  (intracellular)
   Genes: fbaA or HSM_RS04200 or MetaCyc_GHWT_1949_MONOMER or MetaCyc_GHWT_1992_MONOMER or MetaCyc_GHWT_78_MONOMER

2. D-glyceraldehyde-3-phosphate:NAD+ oxidoreductase (phosphorylating), EC 1.2.1.12, 1.2.1.13, 1.2.1.59
   H(+) + NADH(2-) + 3-phosphonato-D-glyceroyl phosphate(4-) <-> D-glyceraldehyde 3-phosphate + NAD(+) + phosphate  (intracellular)
   Genes: gap or MetaCyc_GHWT_551_MONOMER

3. D-glyceraldehyde-3-phosphate aldose-ketose-isomerase, EC 5.3.1.1
   glycerone phosphate <-> D-glyceraldehyde 3-phosphate  (intracellular)
   Genes: tpiA or MetaCyc_GHWT_430_MONOMER

4. Sedoheptulose-7-phosphate:D-glyceraldehyde-3-phosphate glycolaldehyde transferase, EC 2.2.1.1
   sedoheptulose 7-phosphate(2-) + D-glyceraldehyde 3-phosphate <-> D-xylulose 5-phosphate(2-) + D-ribose 5-phosphate  (intracellular)
   Genes: tkt or MetaCyc_GHWT_1704_MONOMER

5. D-ribose-5-phosphate aldose-ketose-isomerase, EC 5.3.1.20, 5.3.1.6
   D-ribulose 5-phosphate(2-) <-> D-ribose 5-phosphate  (intracellular)
   Genes: rpiB or rpiA or MetaCyc_GHWT_2052_MONOMER

6. D-Ribulose-5-phosphate 3-epimerase, EC 5.1.3.1
   D-xylulose 5-phosphate(2-) <-> D-ribulose 5-phosphate(2-)  (intracellular)
   Genes: rpe or HSM_RS10060 or MetaCyc_GHWT_1994_MONOMER or MetaCyc_GHWT_42_MONOMER or MetaCyc_GHWT_578_MONOMER

7. D-Fructose 6-phosphate:D-glyceraldehyde-3-phosphate glycolaldehyde transferase, EC 2.2.1.1
   D-xylulose 5-phosphate(2-) + D-erythrose 4-phosphate(2-) <-> D-glyceraldehyde 3-phosphate + beta-D-fructofuranose 6-phosphate(2-)  (intracellular)
   Genes: tkt or MetaCyc_GHWT_1704_MONOMER

8. D-glyceraldehyde-3-phosphate:NADP+ oxidoreductase (phosphorylating), EC 1.2.1.13, 1.2.1.59
   H(+) + 3-phosphonato-D-glyceroyl phosphate(4-) + NADPH <-> NADP(+) + D-glyceraldehyde 3-phosphate + phosphate  (intracellular)
   Genes: gap or MetaCyc_GHWT_551_MONOMER

9. (S)-Malate:NADP+ oxidoreductase(oxaloacetate-decarboxylating), EC 1.1.1.38, 1.1.1.39, 1.1.1.40, 4.1.1.3
   CO(2) + pyruvate + NADPH <-> NADP(+) + (S)-malate  (intracellular)
   Genes: HSM_RS03925 or MetaCyc_GHWT_1578_MONOMER or MetaCyc_GHWT_789_MONOMER

10. (S)-malate:NAD+ oxidoreductase, EC 1.1.1.299, 1.1.1.37, 1.1.1.38
   H(+) + NADH(2-) + oxaloacetate <-> NAD(+) + (S)-malate  (intracellular)
   Genes: mdh or MetaCyc_GHWT_766_MONOMER

11. (S)-malate:NAD+ oxidoreductase (decarboxylating), EC 1.1.1.38, 1.1.1.39, 1.1.1.40, 4.1.1.3
   NAD(+) + (S)-malate <-> NADH(2-) + CO(2) + pyruvate  (intracellular)
   Genes: HSM_RS03925 or MetaCyc_GHWT_1578_MONOMER

12. ATP:oxaloacetate carboxy-lyase (transphosphorylating;phosphoenolpyruvate-forming), EC 4.1.1.49
   CO(2) + ADP + phosphoenolpyruvate <-> ATP + oxaloacetate  (intracellular)
   Genes: pckA or ppc or MetaCyc_GHWT_391_MONOMER

13. L-Aspartate:2-oxoglutarate aminotransferase, EC 2.6.1.1
   oxaloacetate + L-glutamate <-> 2-oxoglutarate + L-aspartate(1-)  (intracellular)
   Genes: HSM_RS06760 or HSM_RS05030 or MetaCyc_GHWT_1295_MONOMER or MetaCyc_GHWT_1343_MONOMER

14. L-Alanine:2-oxoglutarate aminotransferase, EC 2.6.1.2
   pyruvate + L-glutamate <-> 2-oxoglutarate + L-alanine zwitterion  (intracellular)
   Genes: HSM_RS05030 or HSM_RS06760

15. phosphate:oxaloacetate carboxy-lyase (adding phosphate;phosphoenolpyruvate-forming), EC 4.1.1.31
   H(+) + oxaloacetate + phosphate <-> CO(2) + H2O + phosphoenolpyruvate  (intracellular)
   Genes: ppc or pckA

16. (S)-malate:NADP+ oxidoreductase, EC 1.1.1.299, 1.1.1.82
   H(+) + oxaloacetate + NADPH <-> NADP(+) + (S)-malate  (intracellular)
   Genes: mdh or MetaCyc_GHWT_1578_MONOMER

17. D-Fructose-1,6-bisphosphate 1-phosphohydrolase, EC 3.1.3.11
   H2O + D-fructofuranose 1,6-bisphosphate(4-) <-> beta-D-fructofuranose 6-phosphate(2-) + phosphate  (intracellular)
   Genes: fbp or pfkA or MetaCyc_GHWT_853_MONOMER

18. Sedoheptulose 1,7-bisphosphate D-glyceraldehyde-3-phosphate-lyase, EC 4.1.2.-, 4.1.2.13
   D-erythrose 4-phosphate(2-) + glycerone phosphate <-> sedoheptulose 1,7-bisphosphate(4-)  (intracellular)
   Genes: fbaA or HSM_RS04200

19. ATP:3-phospho-D-glycerate 1-phosphotransferase, EC 2.7.2.3
   3-phosphonato-D-glyceroyl phosphate(4-) + ADP <-> 3-phospho-D-glycerate + ATP  (intracellular)
   Genes: pgk or MetaCyc_GHWT_79_MONOMER